Oxidative Phosphorylation in Escherichia coli str. K-12 substr. MG1655
Subsystem of E. coli iAF1260 (cslavenc/allofbiologyateth), a genome-scale metabolic model of Escherichia coli str. K-12 substr. MG1655. It holds 52 reactions and 94 genes.

- ADP [cytosol] + 4 H+ [periplasm] + Phosphate [cytosol] <=> ATP [cytosol] + 3 H+ [cytosol] + H2O [cytosol]. ATP synthase (four protons for one ATP) (periplasm) (EC 3.6.3.14), encoded by (atpI [b3739]) and (atpE [b3737] and atpF [b3736] and atpB [b3738]) and (atpH [b3735] and atpA [b3734] and atpD [b3732] and atpG [b3733] and atpC [b3731]) or (atpE [b3737] and atpF [b3736] and atpB [b3738]) and (atpH [b3735] and atpA [b3734] and atpD [b3732] and atpG [b3733] and atpC [b3731]).
- gamma-butyrobetainyl-CoA + L-Carnitine <=> L-Carnitinyl-CoA + gamma-butyrobetaine in the cytosol. gamma-butyrobetainyl-CoA: carnitine CoA transferase (EC 2.8.3.21), encoded by caiB [b0038].
- L-Carnitinyl-CoA <=> D-carnitinyl-CoA in the cytosol. carnitine-CoA racemase (EC 5.1.1), encoded by caiD [b0036].
- L-Carnitine + crotonobetainyl-CoA <=> L-Carnitinyl-CoA + crotonobetaine in the cytosol. crotonobetainyl-CoA: carnitine CoA transferase (EC 2.8.3.21), encoded by caiB [b0038].
- L-Carnitinyl-CoA <=> crotonobetainyl-CoA + H2O in the cytosol. Carnityl-CoA dehydratse (EC 4.2.1.149), encoded by caiD [b0036].
- ATP + CoA + crotonobetaine => ADP + crotonobetainyl-CoA + Phosphate in the cytosol. Crotonobetaine-CoA Ligase, encoded by caiC [b0037].
- ATP + CoA + L-Carnitine => ADP + L-Carnitinyl-CoA + Phosphate in the cytosol. Carnitine-CoA Ligase, encoded by caiC [b0037].
- ATP + CoA + D-Carnitine => ADP + D-carnitinyl-CoA + Phosphate in the cytosol. D-Carnitine-CoA Ligase, encoded by caiC [b0037].
- 2 H+ [cytosol] + 0.5 O2 [cytosol] + Ubiquinol-8 [cytosol] => 2 H+ [periplasm] + H2O [cytosol] + Ubiquinone-8 [cytosol]. cytochrome oxidase bd (ubiquinol-8: 2 protons) (periplasm), encoded by (appB [b0979] and appC [b0978]) or (cydA [b0733] and cydB [b0734]).
- 4 H+ [cytosol] + 0.5 O2 [cytosol] + Ubiquinol-8 [cytosol] => 4 H+ [periplasm] + H2O [cytosol] + Ubiquinone-8 [cytosol]. cytochrome oxidase bo3 (ubiquinol-8: 4 protons) (periplasm), encoded by cyoA [b0432] and cyoB [b0431] and cyoD [b0429] and cyoC [b0430].
- Formate [periplasm] + 2 H+ [cytosol] + Ubiquinone-8 [cytosol] => CO2 [cytosol] + H+ [periplasm] + Ubiquinol-8 [cytosol]. formate dehydrogenase (quinone-8) (periplasm) (EC 1.2.2.1), encoded by (fdoI [b3892] and fdoG [b3894] and fdoH [b3893]) or (fdnI [b1476] and fdnG [b1474] and fdnH [b1475]).
- Glycerol 3-phosphate + Ubiquinone-8 => Dihydroxyacetone phosphate + Ubiquinol-8 in the cytosol. glycerol-3-phosphate dehydrogenase (ubiquinone-8) (EC 1.1.99.5), encoded by (glpB [b2242] and glpA [b2241] and glpC [b2243]) or (glpD [b3426]).
- D-Glucose [periplasm] + H2O [periplasm] + Ubiquinone-8 [cytosol] => D-Gluconate [periplasm] + H+ [periplasm] + Ubiquinol-8 [cytosol]. Glucose dehydrogenase (ubiquinone-8 as acceptor) (periplasm), encoded by (yliI [b0837]) or (gcd [b0124]).
- 2 H+ [cytosol] + H2 [cytosol] + Ubiquinone-8 [cytosol] => 2 H+ [periplasm] + Ubiquinol-8 [cytosol]. hydrogenase (ubiquinone-8: 2 protons) (periplasm) (EC 1.18.99.1), encoded by (hyaC [b0974] and hyaA [b0972] and hyaB [b0973]) or (hycE [b2721] and hycC [b2723] and hycB [b2724] and hycD [b2722] and hycF [b2720] and hycG [b2719]) or (hybC [b2994] and hybO [b2997]).
- D-Lactate + Ubiquinone-8 => Pyruvate + Ubiquinol-8 in the cytosol. D-lactate dehydrogenase (EC 1.1.2.4), encoded by dld [b2133].
- H2O + Pyruvate + Ubiquinone-8 => Acetate + CO2 + Ubiquinol-8 in the cytosol. pyruvate oxidase (EC 1.2.2.2), encoded by poxB [b0871].
- L-Lactate + Ubiquinone-8 => Pyruvate + Ubiquinol-8 in the cytosol. L-Lactate dehydrogenase (ubiquinone) (EC 1.1.2.3), encoded by lldD [b3605].
- 4 H+ [cytosol] + NADH [cytosol] + Ubiquinone-8 [cytosol] => 3 H+ [periplasm] + NAD+ [cytosol] + Ubiquinol-8 [cytosol]. NADH dehydrogenase (ubiquinone-8 & 3 protons) (periplasm) (EC 1.6.5.3), encoded by nuoE [b2285] and nuoF [b2284] and nuoI [b2281] and nuoB [b2287] and nuoN [b2276] and nuoG [b2283] and nuoA [b2288] and nuoH [b2282] and nuoC [b2286] and nuoM [b2277] and nuoL [b2278] and nuoJ [b2280] and nuoK [b2279].
- H+ + NADH + Ubiquinone-8 => NAD+ + Ubiquinol-8 in the cytosol. NADH dehydrogenase (ubiquinone-8 ) (EC 1.6.5.3), encoded by ndh [b1109].
- H+ + NADPH + Ubiquinone-8 => NADP+ + Ubiquinol-8 in the cytosol. NADPH Quinone Reductase (Ubiquinone-8) (EC 1.6.99.6), encoded by mdaB [b3028].
- NAD+ + NADPH => NADH + NADP+ in the cytosol. NAD transhydrogenase (EC 1.6.1.1, 1.6.1.2, 1.6.1.3), encoded by (pntB [b1602] and pntA [b1603]) or (sthA [b3962]).
- 2 H+ [cytosol] + Nitrate [cytosol] + Ubiquinol-8 [cytosol] => 2 H+ [periplasm] + H2O [cytosol] + Nitrite [cytosol] + Ubiquinone-8 [cytosol]. Nitrate reductase (Ubiquinol-8) (periplasm) (EC 1.7.99.4), encoded by (narH [b1225] and narJ [b1226] and narI [b1227] and narG [b1224]) or (narV [b1465] and narW [b1466] and narZ [b1468] and narY [b1467]).
- 5 H+ + 3 NADH + Nitrite => 2 H2O + 3 NAD+ + Ammonium in the cytosol. nitrite Reductase (NADH) (EC 1.7.1.15, 1.7.1.4), encoded by nirB [b3365] and nirD [b3366].
- ATP + Diphosphate <=> ADP + Inorganic triphosphate in the cytosol. polyphosphate kinase (EC 2.7.4.1), encoded by ppk [b2501].
- ATP + Phosphate <=> ADP + Diphosphate in the cytosol. polyphosphate kinase (EC 2.7.4.1), encoded by ppk [b2501].
- 2 O2 + Ubiquinol-8 => 2 H+ + 2 Superoxide anion + Ubiquinone-8 in the cytosol. quinol monooxygenase (Ubiquinol-8), encoded by ygiN [b3029].
- Ubiquinone-8 + Succinate => Fumarate + Ubiquinol-8 in the cytosol. succinate dehydrogenase (irreversible) (EC 1.3.99.1), encoded by sdhD [b0722] and sdhC [b0721] and sdhA [b0723] and sdhB [b0724].
- 2 H+ [periplasm] + NADH [cytosol] + NADP+ [cytosol] => 2 H+ [cytosol] + NAD+ [cytosol] + NADPH [cytosol]. NAD(P) transhydrogenase (periplasm) (EC 1.6.1.1), encoded by pntB [b1602] and pntA [b1603].
- H+ + NADPH + Oxidized thioredoxin => NADP+ + Reduced thioredoxin in the cytosol. thioredoxin reductase (NADPH) (EC 1.8.1.9), encoded by (trxA [b3781]) and (trxB [b0888]) or (trxB [b0888]) and (trxC [b2582]).
- 2 H+ [cytosol] + Menaquinol 8 [cytosol] + 0.5 O2 [cytosol] => 2 H+ [periplasm] + H2O [cytosol] + Menaquinone 8 [cytosol]. cytochrome oxidase bd (menaquinol-8: 2 protons) (periplasm), encoded by appB [b0979] and appC [b0978].
- Formate [periplasm] + 2 H+ [cytosol] + Menaquinone 8 [cytosol] => CO2 [cytosol] + H+ [periplasm] + Menaquinol 8 [cytosol]. Formate Dehydrogenase (menaquinone-8) (periplasm) (EC 1.2.2.1), encoded by (fdnI [b1476] and fdnG [b1474] and fdnH [b1475]) or (fdoI [b3892] and fdoG [b3894] and fdoH [b3893]).
- Dimethyl sulfoxide + Menaquinol 8 => Dimethyl sulfide + H2O + Menaquinone 8 in the cytosol. Dimethyl sulfoxide reductase (Menaquinol 8), encoded by (dmsA [b0894] and dmsC [b0896] and dmsB [b0895]) or (ynfG [b1589] and ynfE [b1587] and ynfH [b1590] and ynfF [b1588]).
- Glycerol 3-phosphate + Menaquinone 8 => Dihydroxyacetone phosphate + Menaquinol 8 in the cytosol. glycerol-3-phosphate dehydrogenase (menaquinone-8) (EC 1.1.99.5), encoded by glpB [b2242] and glpA [b2241] and glpC [b2243].
- Dimethyl sulfoxide [periplasm] + Menaquinol 8 [cytosol] => Dimethyl sulfide [periplasm] + H2O [periplasm] + Menaquinone 8 [cytosol]. Dimethyl sulfoxide reductase (Menaquinol 8) (periplasm), encoded by torY [b1873] and torZ [b1872].
- 2 H+ [cytosol] + H2 [cytosol] + Menaquinone 8 [cytosol] => 2 H+ [periplasm] + Menaquinol 8 [cytosol]. Hydrogenase (menaquinone8: 2 protons) (periplasm) (EC 1.18.99.1), encoded by (hyaC [b0974] and hyaA [b0972] and hyaB [b0973]) or (hybC [b2994] and hybO [b2997]).
- 2 H+ [cytosol] + Menaquinol 8 [cytosol] + Nitrate [cytosol] => 2 H+ [periplasm] + H2O [cytosol] + Menaquinone 8 [cytosol] + Nitrite [cytosol]. Nitrate reductase (Menaquinol-8) (periplasm), encoded by (narH [b1225] and narJ [b1226] and narI [b1227] and narG [b1224]) or (narV [b1465] and narW [b1466] and narZ [b1468] and narY [b1467]).
- L-Lactate + Menaquinone 8 => Menaquinol 8 + Pyruvate in the cytosol. L-Lactate dehydrogenase (menaquinone) (EC 1.1.2.3), encoded by lldD [b3605].
- Menaquinol 8 + 2 O2 => 2 H+ + Menaquinone 8 + 2 Superoxide anion in the cytosol. quinol monooxygenase (menaquinol 8), encoded by ygiN [b3029].
- H+ + Menaquinone 8 + NADH => Menaquinol 8 + NAD+ in the cytosol. NADH dehydrogenase (menaquinone-8 & 0 protons) (EC 1.6.5.3), encoded by ndh [b1109].
- H+ + Menaquinol 8 + Trimethylamine N-oxide => H2O + Menaquinone 8 + trimethylamine in the cytosol. Trimethylamine N-oxide reductase (menaquinol 8), encoded by (dmsA [b0894] and dmsC [b0896] and dmsB [b0895]) or (ynfG [b1589] and ynfE [b1587] and ynfH [b1590] and ynfF [b1588]).
- 4 H+ [cytosol] + Menaquinone 8 [cytosol] + NADH [cytosol] => 3 H+ [periplasm] + Menaquinol 8 [cytosol] + NAD+ [cytosol]. NADH dehydrogenase (menaquinone-8 & 3 protons) (periplasm) (EC 1.6.5.3), encoded by nuoE [b2285] and nuoF [b2284] and nuoI [b2281] and nuoB [b2287] and nuoN [b2276] and nuoG [b2283] and nuoA [b2288] and nuoH [b2282] and nuoC [b2286] and nuoM [b2277] and nuoL [b2278] and nuoJ [b2280] and nuoK [b2279].
- H+ [periplasm] + Menaquinol 8 [cytosol] + Trimethylamine N-oxide [periplasm] => H2O [periplasm] + Menaquinone 8 [cytosol] + trimethylamine [periplasm]. Trimethylamine N-oxide reductase (menaquinol 8) (periplasm), encoded by (torY [b1873] and torZ [b1872]) or (torA [b0997] and torC [b0996]).
- H+ + Menaquinone 8 + NADPH => Menaquinol 8 + NADP+ in the cytosol. NADPH Quinone Reductase (Menaquinone-8) (EC 1.6.99.6), encoded by mdaB [b3028].
- 2-Demethylmenaquinol 8 + Dimethyl sulfoxide => 2-Demethylmenaquinone 8 + Dimethyl sulfide + H2O in the cytosol. Dimethyl sulfoxide reductase (Demethylmenaquinol 8), encoded by dmsA [b0894] and dmsC [b0896] and dmsB [b0895].
- 2-Demethylmenaquinone 8 + Glycerol 3-phosphate => 2-Demethylmenaquinol 8 + Dihydroxyacetone phosphate in the cytosol. glycerol-3-phosphate dehydrogenase (demethylmenaquinone-8) (EC 1.1.99.5), encoded by glpB [b2242] and glpA [b2241] and glpC [b2243].
- 2-Demethylmenaquinol 8 [cytosol] + Dimethyl sulfoxide [periplasm] => 2-Demethylmenaquinone 8 [cytosol] + Dimethyl sulfide [periplasm] + H2O [periplasm]. Dimethyl sulfoxide reductase (Demethylmenaquinol 8) (periplasm), encoded by torY [b1873] and torZ [b1872].
- 2-Demethylmenaquinone 8 [cytosol] + 2 H+ [cytosol] + H2 [cytosol] => 2-Demethylmenaquinol 8 [cytosol] + 2 H+ [periplasm]. Hydrogenase (Demethylmenaquinone-8: 2 protons) (periplasm) (EC 1.18.99.1), encoded by (hyaC [b0974] and hyaA [b0972] and hyaB [b0973]) or (hybC [b2994] and hybO [b2997]).
- 2-Demethylmenaquinol 8 + H+ + Trimethylamine N-oxide => 2-Demethylmenaquinone 8 + H2O + trimethylamine in the cytosol. Trimethylamine N-oxide reductase (demethylmenaquinol 8), encoded by dmsA [b0894] and dmsC [b0896] and dmsB [b0895].
- 2-Demethylmenaquinone 8 [cytosol] + 4 H+ [cytosol] + NADH [cytosol] => 2-Demethylmenaquinol 8 [cytosol] + 3 H+ [periplasm] + NAD+ [cytosol]. NADH dehydrogenase (demethylmenaquinone-8 & 3 protons) (periplasm) (EC 1.6.5.3), encoded by nuoE [b2285] and nuoF [b2284] and nuoI [b2281] and nuoB [b2287] and nuoN [b2276] and nuoG [b2283] and nuoA [b2288] and nuoH [b2282] and nuoC [b2286] and nuoM [b2277] and nuoL [b2278] and nuoJ [b2280] and nuoK [b2279].
- 2-Demethylmenaquinol 8 [cytosol] + H+ [periplasm] + Trimethylamine N-oxide [periplasm] => 2-Demethylmenaquinone 8 [cytosol] + H2O [periplasm] + trimethylamine [periplasm]. Trimethylamine N-oxide reductase (demethylmenaquinol 8) (periplasm), encoded by (torY [b1873] and torZ [b1872]) or (torA [b0997] and torC [b0996]).
- 2-Demethylmenaquinone 8 + H+ + NADH => 2-Demethylmenaquinol 8 + NAD+ in the cytosol. NADH dehydrogenase (demethylmenaquinone-8 & 0 protons) (EC 1.6.5.3), encoded by ndh [b1109].
- 2-Demethylmenaquinone 8 + H+ + NADPH => 2-Demethylmenaquinol 8 + NADP+ in the cytosol. NADPH Quinone Reductase (2-Demethylmenaquinone-8) (EC 1.6.99.6), encoded by mdaB [b3028].